Pathway: Tyrosine metabolism - Blochmannia endosymbiont of Camponotus modoc
KEGG pathway bem00350
Organism: Blochmannia endosymbiont of Camponotus modoc (Prokaryotes > Bacteria > Enterobacteria > Blochmanniella)
Derived from the reference map by orthology, which does not show that the pathway is active here.
Class: Metabolism > Amino acid metabolism

Reactions:
L-Tyrosine <=> 3-(4-Hydroxyphenyl)pyruvate. L-Tyrosine + 2-Oxoglutarate <=> 3-(4-Hydroxyphenyl)pyruvate + L-Glutamate (R00734, EC 2.6.1.1, 2.6.1.9). Catalysed by aspartate aminotransferase: M9396_00285; histidinol-phosphate aminotransferase: hisC (M9396_00060).
